One subsystem of 199.901 (emmamglass/Bacterial_Pathogens_GENRE_Database), a genome-scale metabolic model of Campylobacter concisus: 5 reactions and 6 genes.
The model file names no subsystems; reactions are grouped by the subsystem or pathway that their identifiers have in BiGG, VMH, KEGG or MetaCyc, so a group may be only a fragment of its pathway.
Identifiers like ruf:TH63_01400 are KEGG genes, often of other species, which seem to stand in for this genome's matching genes.

1. 2-Aminomuconate Aminohydrolase, EC 3.5.99.5
   o-Aminomuconate + H2O → 4-Oxalocrotonate + NH3  (cytosol)
   Genes: ruf:TH63_01400

2. 5-Hydroxyindoleacetaldehyde:NAD+ oxidoreductase, EC 1.2.1.3
   5-Hydroxyindoleacetaldehyde + H2O + NAD ⇌ 5-Hydroxyindoleacetate + NADH + 2 H+  (cytosol)
   Genes: cco:CCC13826_1326

3. Indole-3-acetaldehyde:NAD+ oxidoreductase, EC 1.2.1.3
   Indoleacetaldehyde + H2O + NAD ⇌ Indoleacetate + NADH + 2 H+  (cytosol)
   Genes: cco:CCC13826_1326

4. 3-Indoleacetonitrile aminohydrolase, EC 3.5.5.1
   3-Indoleacetonitrile + 2 H2O ⇌ NH3 + Indoleacetate  (cytosol)
   Genes: ccv:CCV52592_0982

5. Indole Acetamide Hydrolase, EC 3.5.1.4
   Indole-3-acetamide + H2O → NH3 + Indoleacetate  (cytosol)
   Genes: cad:Curi_c17470 or lagg:B0E33_10030 or cfp:CR44_08755

Subsystem: Tryptophan metabolism